Pathway: Metabolic pathways - Raphanus sativus (radish) (part 10 of 14)
KEGG pathway rsz01100
Organism: Raphanus sativus (radish) (Eukaryotes > Plants > Eudicots > Mustard family)
The steps and any description are KEGG's general ones. This genome's genes are matched to them by orthology.

Further reactions
- Protochlorophyllide <=> Chlorophyllide. Chlorophyllide + NADP+ <=> Protochlorophyllide + NADPH + H+ (R03845, EC 1.3.1.33). Catalysed by protochlorophyllide reductase: 108818891, 108840653, 108848752, 130501380, 130505161.
- Chlorophyllide <=> Chlorophyll a. Chlorophyll a + H2O <=> Chlorophyllide + Phytol (R05618, EC 3.1.1.14). Catalysed by chlorophyllase: 108813624, 108825985, 108840190.
- Chlorophyllide <=> Chlorophyll a. Chlorophyllide + Phytyl diphosphate <=> Chlorophyll a + Diphosphate (R06284, EC 2.5.1.62). Catalysed by chlorophyll/bacteriochlorophyll a synthase: 108813242, 108834478.
- Chlorophyllide <=> 7(1)-Hydroxychlorophyllide a. Chlorophyllide + Oxygen + NADPH + H+ <=> 7(1)-Hydroxychlorophyllide a + H2O + NADP+ (R08203, EC 1.14.13.122). Catalysed by chlorophyllide a oxygenase: 108854699, 108863039.
- 7(1)-Hydroxychlorophyllide a <=> Chlorophyllide b. 7(1)-Hydroxychlorophyllide a + Oxygen + NADPH + H+ <=> Chlorophyllide b + 2 H2O + NADP+ (R08204, EC 1.14.13.122). Catalysed by chlorophyllide a oxygenase: 108854699, 108863039.
- 7(1)-Hydroxychlorophyllide a <=> Chlorophyllide b. 7(1)-Hydroxychlorophyllide a + NAD+ <=> Chlorophyllide b + NADH + H+ (R08914, EC 1.1.1.294). Catalysed by chlorophyll(ide) b reductase: 108818851, 108846743, 108854465.
- 7(1)-Hydroxychlorophyllide a <=> Chlorophyllide b. 7(1)-Hydroxychlorophyllide a + NADP+ <=> Chlorophyllide b + NADPH + H+ (R08915, EC 1.1.1.294). Catalysed by chlorophyll(ide) b reductase: 108818851, 108846743, 108854465.
- Divinylprotochlorophyllide <=> Protochlorophyllide. Divinylprotochlorophyllide + NADPH + H+ <=> Protochlorophyllide + NADP+ (R06896, EC 1.3.1.75). Catalysed by divinyl chlorophyllide a 8-vinyl-reductase: 108815128.
- Heme <=> Heme O. Heme + H2O + trans,trans-Farnesyl diphosphate <=> Heme O + Diphosphate (R07411, EC 2.5.1.141). Catalysed by heme o synthase: 108855878.
- Heme O <=> Heme A. Heme O + H2O + 2 Acceptor <=> Heme A + 2 Reduced acceptor (R07412, EC 1.17.99.9). Catalysed by heme a synthase: 108828309.
- Heme <=> Biliverdin. Heme + 6 Reduced ferredoxin + 3 Oxygen + 6 H+ <=> Biliverdin + Fe2+ + CO + 6 Oxidized ferredoxin + 3 H2O (R11579, EC 1.14.15.20). Catalysed by heme oxygenase (biliverdin-producing, ferredoxin): 108805692, 108825379, 108826678, 108852638.
- L-Proline <=> Hydroxyproline. L-Proline + 2-Oxoglutarate + Oxygen <=> Hydroxyproline + Succinate + CO2 (R01252, EC 1.14.11.2). Catalysed by prolyl 4-hydroxylase: 108809137, 108812795, 108814670, 108819521, 108820638, 108820987, 108822199, 108825663, 108827649, 108840898, 108840927, 108842638, 108848523, 108849397, 108850638, 108850975, 108852119, 108857018, 108862420, 108863539, 130494461, 130494936, 130496968, 130503818, 130508502, 130508516.
- Hydroxyproline <=> L-1-Pyrroline-3-hydroxy-5-carboxylate. Hydroxyproline + NAD+ <=> L-1-Pyrroline-3-hydroxy-5-carboxylate + NADH + H+ (R03291, EC 1.5.1.2). Catalysed by pyrroline-5-carboxylate reductase: 108818441, 108844247.
- Hydroxyproline <=> L-1-Pyrroline-3-hydroxy-5-carboxylate. Hydroxyproline + NADP+ <=> L-1-Pyrroline-3-hydroxy-5-carboxylate + NADPH + H+ (R03293, EC 1.5.1.2). Catalysed by pyrroline-5-carboxylate reductase: 108818441, 108844247.
- alpha-D-Ribose 1-phosphate <=> D-Ribose 5-phosphate (R01057, EC 5.4.2.2). Catalysed by phosphoglucomutase: 108813230, 108822094, 108822590, 108828634, 130504324, 130506558, 130506835.
- UMP <=> UTP. UTP + H2O <=> UMP + Diphosphate (R00662, EC 3.6.1.9). Catalysed by ectonucleotide pyrophosphatase/phosphodiesterase family member 1/3: 108829966, 108843722, 130511831.
- UMP <=> Uridine. UMP + H2O <=> Uridine + Orthophosphate (R00963, EC 3.1.3.5). Catalysed by 5'/3'-nucleotidase: 108817432, 108822888, 108823965, 108824561, 108839386, 108843101, 130498877.
- UMP <=> Uracil. UMP + Diphosphate <=> Uracil + 5-Phospho-alpha-D-ribose 1-diphosphate (R00966, EC 2.4.2.9). Catalysed by uracil phosphoribosyltransferase: 108829734, 108859278.
- UMP <=> Uridine. UTP + Uridine <=> UDP + UMP (R00967). Catalysed by uridine kinase: 108818873, 108822292, 108823904, 108826174, 108826262, 108833352, 108834767, 108834878, 108839752, 108842525, 108842857, 108848706, 130494270, 130499132.
- UMP <=> Uridine. GTP + Uridine <=> GDP + UMP (R00968, EC 2.7.1.48). Catalysed by uridine kinase: 108818873, 108822292, 108823904, 108826174, 108826262, 108833352, 108834767, 108834878, 108839752, 108842525, 108842857, 108848706, 130494270, 130499132.
- UMP <=> Uridine. ITP + Uridine <=> IDP + UMP (R00970). Catalysed by uridine kinase: 108818873, 108822292, 108823904, 108826174, 108826262, 108833352, 108834767, 108834878, 108839752, 108842525, 108842857, 108848706, 130494270, 130499132.
- UMP <=> Uridine. dGTP + Uridine <=> dGDP + UMP (R01880). Catalysed by uridine kinase: 108818873, 108822292, 108823904, 108826174, 108826262, 108833352, 108834767, 108834878, 108839752, 108842525, 108842857, 108848706, 130494270, 130499132.
- UMP <=> Uridine. dTTP + Uridine <=> dTDP + UMP (R02097). Catalysed by uridine kinase: 108818873, 108822292, 108823904, 108826174, 108826262, 108833352, 108834767, 108834878, 108839752, 108842525, 108842857, 108848706, 130494270, 130499132.
- UMP <=> Uridine. dCTP + Uridine <=> dCDP + UMP (R02327). Catalysed by uridine kinase: 108818873, 108822292, 108823904, 108826174, 108826262, 108833352, 108834767, 108834878, 108839752, 108842525, 108842857, 108848706, 130494270, 130499132.
- UMP <=> Uridine. dUTP + Uridine <=> dUDP + UMP (R02332). Catalysed by uridine kinase: 108818873, 108822292, 108823904, 108826174, 108826262, 108833352, 108834767, 108834878, 108839752, 108842525, 108842857, 108848706, 130494270, 130499132.
- Riboflavin <=> FMN. FMN + H2O <=> Riboflavin + Orthophosphate (R00548, EC 3.1.3.102, 3.1.3.2). Catalysed by tartrate-resistant acid phosphatase type 5: 108812445, 108819252, 108830433, 108831273, 108831274, 108863578, 130501327, 130506483; FMN hydrolase / 5-amino-6-(5-phospho-D-ribitylamino)uracil phosphatase: 108814314; riboflavin kinase / FMN hydrolase: 108843068.
- FAD <=> FMN. FAD + H2O <=> AMP + FMN (R00160, EC 3.6.1.18, 3.6.1.9). Catalysed by ectonucleotide pyrophosphatase/phosphodiesterase family member 1/3: 108829966, 108843722, 130511831; ADP-ribose/FAD diphosphatase: 108806323.
- Thiamin diphosphate <=> Thiamin monophosphate. Thiamin diphosphate + H2O <=> Thiamin monophosphate + Orthophosphate (R00615, EC 3.6.1.-). Catalysed by ribosome biogenesis GTPase / thiamine phosphate phosphatase: 108818331, 108832728.
- Thiamin diphosphate <=> Thiamin triphosphate. Thiamin diphosphate + ADP <=> Thiamin triphosphate + AMP (R11319, EC 2.7.4.3). Catalysed by adenylate kinase: 108812414, 108823941, 108824009, 108836644, 108847033, 108847747, 108848675, 108854334, 108856969, 108862011.
- 1-Phosphatidyl-D-myo-inositol <=> Inositol 1-phosphate. 1-Phosphatidyl-D-myo-inositol + H2O <=> Inositol 1-phosphate + 1,2-Diacyl-sn-glycerol (R03332, EC 3.1.4.11, 3.1.4.3). Catalysed by phospholipase C: 108805872, 108812142, 108843000, 108849719, 108858009, 108863325, 130505897; phosphatidylinositol phospholipase C, delta: 108809915, 108812676, 108824152, 108824416, 108827531, 108834759, 108837390, 108839324, 108840609, 108845281, 108846511, 108847224, 108848705, 108851301, 108852626, 108863243, 130512501.
- Inositol 1-phosphate <=> myo-Inositol. Inositol 1-phosphate + H2O <=> myo-Inositol + Orthophosphate (R01185, EC 3.1.3.25). Catalysed by myo-inositol-1(or 4)-monophosphatase: 108862871; inositol-phosphate phosphatase / L-galactose 1-phosphate phosphatase: 108835903, 108860365, 108863576; inositol-phosphate phosphatase / L-galactose 1-phosphate phosphatase / histidinol-phosphatase: 108834826, 130498826.
- myo-Inositol + CDP-diacylglycerol <=> 1-Phosphatidyl-D-myo-inositol. CDP-diacylglycerol + myo-Inositol <=> CMP + 1-Phosphatidyl-D-myo-inositol (R01802, EC 2.7.8.11). Catalysed by CDP-diacylglycerol--inositol 3-phosphatidyltransferase: 108814123, 108821741, 108836459, 130498819.
- 1-Phosphatidyl-D-myo-inositol <=> 1-Phosphatidyl-1D-myo-inositol 3-phosphate. ATP + 1-Phosphatidyl-D-myo-inositol <=> ADP + 1-Phosphatidyl-1D-myo-inositol 3-phosphate (R03362, EC 2.7.1.137). Catalysed by phosphatidylinositol 3-kinase: 108818429, 108823879.
- 1-Phosphatidyl-D-myo-inositol <=> 1-Phosphatidyl-1D-myo-inositol 3-phosphate. 1-Phosphatidyl-1D-myo-inositol 3-phosphate + H2O <=> 1-Phosphatidyl-D-myo-inositol + Orthophosphate (R03363, EC 3.1.3.67). Catalysed by phosphatidylinositol-3,4,5-trisphosphate 3-phosphatase and dual-specificity protein phosphatase PTEN: 108813177, 108829211, 108838413, 108852060, 108852061, 108863509.
- (GlcN)1 (Ino(acyl)-P)1 (Man)4 (EtN)1 (P)1 <=> (GlcN)1 (Ino(acyl)-P)1 (Man)4 (EtN)2 (P)2. Phosphatidylethanolamine + G00140 <=> 1,2-Diacyl-sn-glycerol + G00141 (R05923, EC 2.7.-.-). Catalysed by GPI ethanolamine phosphate transferase 2/3 subunit F: 108819686; GPI ethanolamine phosphate transferase 3 subunit O: 108814990.
- (GlcN)1 (Ino(acyl)-P)1 (Man)4 (EtN)2 (P)2 <=> (GlcN)1 (Ino(acyl)-P)1 (Man)4 (EtN)3 (P)3. Phosphatidylethanolamine + G00141 <=> 1,2-Diacyl-sn-glycerol + G00151 (R05924, EC 2.7.-.-). Catalysed by GPI ethanolamine phosphate transferase 2/3 subunit F: 108819686; ethanolamine phosphate transferase 2 subunit G: 108806644.
- Menaquinone <=> Menaquinol. Menaquinone + H+ + NADH <=> Menaquinol + NAD+ (R02964, EC 1.6.5.2). Catalysed by NAD(P)H dehydrogenase (quinone): 108820172, 108822384, 108825501, 108827437, 108830118, 108842856, 108847292, 108860165, 130502024, 130503153, 130508084.
- 2-Polyprenyl-6-methoxyphenol <=> 2-Polyprenyl-6-methoxy-1,4-benzoquinone. 2-Polyprenyl-6-methoxyphenol + Oxygen <=> 2-Polyprenyl-6-methoxy-1,4-benzoquinone + H2O (R08773, EC 1.14.13.-). Catalysed by 4-hydroxy-3-polyprenylbenzoate 5-hydroxylase / 2-methoxy-6-polyprenylphenol 4-hydroxylase: 108862843.
- 2-Polyprenyl-6-methoxy-1,4-benzoquinone <=> 2-Polyprenyl-3-methyl-6-methoxy-1,4-benzoquinone. 2-Polyprenyl-6-methoxy-1,4-benzoquinone + S-Adenosyl-L-methionine <=> 2-Polyprenyl-3-methyl-6-methoxy-1,4-benzoquinone + S-Adenosyl-L-homocysteine (R08774). Catalysed by 2-methoxy-6-polyprenyl-1,4-benzoquinol methylase: 108825534.
- L-Homocysteine <=> L-Methionine. S-Methyl-L-methionine + L-Homocysteine <=> 2 L-Methionine (R11063, EC 2.1.1.10). Catalysed by homocysteine S-methyltransferase: 108830539, 108833428, 108857084.
- UDP-N-acetylmuramoyl-L-alanyl-D-glutamyl-6-carboxy-L-lysyl-D-alanyl-D-alanine <=> Undecaprenyl-diphospho-N-acetylmuramoyl-L-alanyl-D-glutamyl-meso-2,6-diaminopimeloyl-D-alanyl-D-alanine. UDP-N-acetylmuramoyl-L-alanyl-D-glutamyl-6-carboxy-L-lysyl-D-alanyl-D-alanine + di-trans,poly-cis-Undecaprenyl phosphate <=> UMP + Undecaprenyl-diphospho-N-acetylmuramoyl-L-alanyl-D-glutamyl-meso-2,6-diaminopimeloyl-D-alanyl-D-alanine (R05630, EC 2.7.8.13). Catalysed by phospho-N-acetylmuramoyl-pentapeptide-transferase: 108848751.
- Undecaprenyl-diphospho-N-acetylmuramoyl-L-alanyl-D-glutamyl-meso-2,6-diaminopimeloyl-D-alanyl-D-alanine <=> Undecaprenyl-diphospho-N-acetylmuramoyl-(N-acetylglucosamine)-L-alanyl-D-glutamyl-meso-2,6-diaminopimeloyl-D-alanyl-D-alanine. Undecaprenyl-diphospho-N-acetylmuramoyl-L-alanyl-D-glutamyl-meso-2,6-diaminopimeloyl-D-alanyl-D-alanine + UDP-N-acetyl-alpha-D-glucosamine <=> Undecaprenyl-diphospho-N-acetylmuramoyl-(N-acetylglucosamine)-L-alanyl-D-glutamyl-meso-2,6-diaminopimeloyl-D-alanyl-D-alanine + UDP (R05032, EC 2.4.1.227). Catalysed by UDP-N-acetylglucosamine--N-acetylmuramyl-(pentapeptide) pyrophosphoryl-undecaprenol N-acetylglucosamine transferase: 108827676.
- UDP-glucose <=> D-Glucose 1-phosphate. UDP-glucose + H2O <=> UMP + D-Glucose 1-phosphate (R00287, EC 3.6.1.9). Catalysed by ectonucleotide pyrophosphatase/phosphodiesterase family member 1/3: 108829966, 108843722, 130511831.
- Sucrose <=> D-Glucose + D-Fructose. Sucrose + H2O <=> D-Fructose + D-Glucose (R00801, EC 3.2.1.20, 3.2.1.26). Catalysed by alpha-glucosidase: 108847464; beta-fructofuranosidase: 108806016, 108808432, 108810739, 108814935, 108825618, 108825763, 108833023, 108845640, 108847079, 108847521, 108854055, 108855560, 108856949, 108857599, 108859115, 130502296, 130505729, 130506366, 130507401; beta-fructofuranosidase: 108805137, 108810313, 108817173, 108818051, 108818053, 108823049, 108823150, 108826448, 108829022, 108847730, 108854097, 108863229, 130494417, 130496040, 130498563, 130506109.
- alpha,alpha-Trehalose <=> D-Glucose. alpha,alpha-Trehalose + H2O <=> 2 D-Glucose (R00010, EC 3.2.1.28). Catalysed by alpha,alpha-trehalase: 108841677, 108853664.
- UDP-glucose <=> Sucrose. UDP-glucose + D-Fructose <=> UDP + Sucrose (R00806, EC 2.4.1.13). Catalysed by sucrose synthase: 108814119, 108814255, 108817509, 108823863, 108828189, 108847491, 108852315, 130503214, 130504406.
- UDP-glucose <=> alpha,alpha'-Trehalose 6-phosphate. UDP-glucose + alpha-D-Glucose 6-phosphate <=> UDP + alpha,alpha'-Trehalose 6-phosphate (R02737, EC 2.4.1.15). Catalysed by trehalose 6-phosphate synthase/phosphatase: 108812390, 108817180, 108820591, 108822492, 108827053, 108827845, 108842362, 108845197, 108854603, 108854656, 108857777, 108863085, 130498613, 130499118, 130501924, 130510451, 130510932.
- alpha,alpha'-Trehalose 6-phosphate <=> alpha,alpha-Trehalose. alpha,alpha'-Trehalose 6-phosphate + H2O <=> alpha,alpha-Trehalose + Orthophosphate (R02778, EC 3.1.3.12). Catalysed by trehalose 6-phosphate phosphatase: 108806821, 108810193, 108814751, 108820754, 108822326, 108823294, 108823908, 108823925, 108839818, 108839878, 108846007, 108848807, 108849732, 108852050, 108852089, 108857662, 130499607, 130503220, 130512497; trehalose 6-phosphate synthase/phosphatase: 108812390, 108817180, 108820591, 108822492, 108827053, 108827845, 108842362, 108845197, 108854603, 108854656, 108857777, 108863085, 130498613, 130499118, 130501924, 130510451, 130510932.
- Cellobiose <=> D-Glucose. Cellobiose + H2O <=> 2 D-Glucose (R00306, EC 3.2.1.21). Catalysed by beta-glucosidase: 108805372, 108806514, 108808805, 108808806, 108809356, 108812705, 108813009, 108813391, 108813679, 108819075, 108825724, 108825911, 108829979, 108829981, 108829983, 108830085, 108831280, 108831376, 108831699, 108831704, 108840032, 108847765, 108848086, 108848257, 108851762, 108851817, 108851918, 108852022, 108854814, 108855005, 108855234, 108855783, 108857469, 108859886, 108860492, 108861285, 108861494, 108862927, 108862930, 130494429, 130494954, 130502710, 130503743, 130504397, 130505732, 130507060, 130511418; beta-glucosidase: 108805735, 108805736, 108811789, 108817684, 108833953, 108835220, 108836924, 108840302, 108843225, 108845572, 108846740, 108848026; beta-glucosidase: 108806139, 108806846, 108807694, 108810030, 108812040, 108841268, 108849656, 108851678, 130503513, 130505578.
- Cellulose <=> Cellodextrin. Cellulose + H2O <=> Cellulose + Cellodextrin (R11307, EC 3.2.1.4). Catalysed by endoglucanase: 108806316, 108808308, 108810441, 108810691, 108810744, 108814533, 108816474, 108817532, 108819947, 108821774, 108824006, 108825192, 108825425, 108827673, 108828333, 108828386, 108828441, 108836026, 108836255, 108836696, 108836891, 108837012, 108843380, 108843382, 108844635, 108846160, 108847475, 108848577, 108850030, 108850032, 108852448, 108854127, 108854720, 108857652, 108860322, 130494717, 130500013, 130504014, 130504360, 130504361, 130505374, 130507164.
- Cellodextrin <=> Cellobiose. Cellodextrin + (n-2) H2O <=> (n-2) D-Glucose + Cellobiose (R02887, EC 3.2.1.21). Catalysed by beta-glucosidase: 108805372, 108806514, 108808805, 108808806, 108809356, 108812705, 108813009, 108813391, 108813679, 108819075, 108825724, 108825911, 108829979, 108829981, 108829983, 108830085, 108831280, 108831376, 108831699, 108831704, 108840032, 108847765, 108848086, 108848257, 108851762, 108851817, 108851918, 108852022, 108854814, 108855005, 108855234, 108855783, 108857469, 108859886, 108860492, 108861285, 108861494, 108862927, 108862930, 130494429, 130494954, 130502710, 130503743, 130504397, 130505732, 130507060, 130511418; beta-glucosidase: 108805735, 108805736, 108811789, 108817684, 108833953, 108835220, 108836924, 108840302, 108843225, 108845572, 108846740, 108848026; beta-glucosidase: 108806139, 108806846, 108807694, 108810030, 108812040, 108841268, 108849656, 108851678, 130503513, 130505578.
- Cellodextrin <=> Cellobiose (R11308, EC 3.2.1.4). Catalysed by endoglucanase: 108806316, 108808308, 108810441, 108810691, 108810744, 108814533, 108816474, 108817532, 108819947, 108821774, 108824006, 108825192, 108825425, 108827673, 108828333, 108828386, 108828441, 108836026, 108836255, 108836696, 108836891, 108837012, 108843380, 108843382, 108844635, 108846160, 108847475, 108848577, 108850030, 108850032, 108852448, 108854127, 108854720, 108857652, 108860322, 130494717, 130500013, 130504014, 130504360, 130504361, 130505374, 130507164.
- 1,3-beta-D-Glucan <=> D-Glucose. 1,3-beta-D-Glucan + H2O <=> D-Glucose + 1,3-beta-D-Glucan (R00308, EC 3.2.1.39). Catalysed by glucan endo-1,3-beta-glucosidase 1/2/3: 108812167, 108820621, 108829130, 108843034; glucan endo-1,3-beta-glucosidase 4: 108863329; glucan endo-1,3-beta-glucosidase 5/6: 108816686, 108828553, 108845523, 108848231.
- beta-D-Glucoside <=> D-Glucose. beta-D-Glucoside + H2O <=> D-Glucose + ROH (R03527, EC 3.2.1.21). Catalysed by beta-glucosidase: 108805372, 108806514, 108808805, 108808806, 108809356, 108812705, 108813009, 108813391, 108813679, 108819075, 108825724, 108825911, 108829979, 108829981, 108829983, 108830085, 108831280, 108831376, 108831699, 108831704, 108840032, 108847765, 108848086, 108848257, 108851762, 108851817, 108851918, 108852022, 108854814, 108855005, 108855234, 108855783, 108857469, 108859886, 108860492, 108861285, 108861494, 108862927, 108862930, 130494429, 130494954, 130502710, 130503743, 130504397, 130505732, 130507060, 130511418; beta-glucosidase: 108805735, 108805736, 108811789, 108817684, 108833953, 108835220, 108836924, 108840302, 108843225, 108845572, 108846740, 108848026; beta-glucosidase: 108806139, 108806846, 108807694, 108810030, 108812040, 108841268, 108849656, 108851678, 130503513, 130505578.
- UDP-glucuronate <=> UDP-apiose. UDP-glucuronate <=> UDP-apiose + CO2 (R01386). Catalysed by UDP-apiose/xylose synthase: 130502079.
- D-Glucuronolactone <=> D-Glucarate. D-Glucuronolactone + NAD+ + 2 H2O <=> D-Glucarate + NADH + H+ (R02957, EC 1.2.1.3). Catalysed by aldehyde dehydrogenase (NAD+): 108813150, 108819307, 108820674, 108821224, 108822843, 108827335, 108831009, 108833038, 108837228, 108841804, 108849649, 108857728, 108863419, 130501398, 130508412; aldehyde dehydrogenase family 7 member A1: 108822442, 130498569.
- O-Succinyl-L-homoserine <=> 2-Oxobutanoate. O-Succinyl-L-homoserine + H2O <=> 2-Oxobutanoate + Succinate + Ammonia (R00999, EC 2.5.1.48). Catalysed by cystathionine gamma-synthase: 108805200, 108816558, 108859429.
- O-Succinyl-L-homoserine <=> L-Homocysteine. O-Succinyl-L-homoserine + Hydrogen sulfide <=> L-Homocysteine + Succinate (R01288, EC 2.5.1.48). Catalysed by cystathionine gamma-synthase: 108805200, 108816558, 108859429.
- (GlcNAc)3 (LFuc)1 (Man)3 (Asn)1 <=> (GlcNAc)3 (LFuc)2 (Man)3. GDP-L-fucose + G10770 <=> GDP + G05477 (R11318, EC 2.4.1.214). Catalysed by glycoprotein 3-alpha-L-fucosyltransferase: 108813729, 108823121, 108857666.
- (GlcNAc)4 (Man)3 (Asn)1 <=> (GlcNAc)4 (Man)3 (Xyl)1 (Asn)1. UDP-D-xylose + G00015 <=> UDP + G00179 (R06016, EC 2.4.2.38). Catalysed by glycoprotein 2-beta-D-xylosyltransferase: 108826879, 108847859.
- (GlcNAc)4 (Man)3 (Xyl)1 (Asn)1 <=> (GlcNAc)4 (LFuc)1 (Man)3 (Xyl)1 (Asn)1. GDP-L-fucose + G00179 <=> GDP + G13056 (R09318, EC 2.4.1.214). Catalysed by glycoprotein 3-alpha-L-fucosyltransferase: 108813729, 108823121, 108857666.
- Indole-3-acetaldehyde <=> Indole-3-acetate. Indole-3-acetaldehyde + NAD+ + H2O <=> Indole-3-acetate + NADH + H+ (R02678, EC 1.2.1.3). Catalysed by aldehyde dehydrogenase (NAD+): 108813150, 108819307, 108820674, 108821224, 108822843, 108827335, 108831009, 108833038, 108837228, 108841804, 108849649, 108857728, 108863419, 130501398, 130508412; aldehyde dehydrogenase family 7 member A1: 108822442, 130498569.
- Indole-3-acetaldehyde <=> Indole-3-acetate. Indole-3-acetaldehyde + Oxygen + H2O <=> Indole-3-acetate + Hydrogen peroxide (R02681, EC 1.2.3.7). Catalysed by indole-3-acetaldehyde oxidase: 108812376, 108832706, 108842248, 108861735; benzaldehyde dehydrogenase (NAD+) / indole-3-acetaldehyde oxidase: 108815136, 108837371.
- Indolepyruvate <=> Indole-3-acetate. Indolepyruvate + NADPH + H+ + Oxygen <=> Indole-3-acetate + NADP+ + H2O + CO2 (R10181, EC 1.14.13.168). Catalysed by indole-3-pyruvate monooxygenase: 108808784, 108810725, 108811461, 108816441, 108821009, 108821398, 108821448, 108825867, 108839295, 108840260, 108840783, 108841021, 108841177, 108852041, 108852814, 108855245, 108858138, 108860185, 108860202, 108861142, 130494246, 130496372, 130500740, 130501772, 130510474.
- (Indol-3-yl)acetamide <=> Indole-3-acetate. (Indol-3-yl)acetamide + H2O <=> Indole-3-acetate + Ammonia (R03096, EC 3.5.1.4). Catalysed by amidase: 108831171, 108837239, 108842496.
- 3-Indoleacetonitrile <=> Indole-3-acetate. 3-Indoleacetonitrile + 2 H2O <=> Indole-3-acetate + Ammonia (R03093, EC 3.5.5.1). Catalysed by nitrilase: 108813168, 108846529, 130505847.
- Indole-3-acetaldehyde oxime <=> 3-Indoleacetonitrile. Indole-3-acetaldehyde oxime <=> 3-Indoleacetonitrile + H2O (R04093, EC 4.8.1.3). Catalysed by indoleacetaldoxime dehydratase: 108847161.
- Indole-3-acetaldehyde oxime <=> S-(Indolylmethylthiohydroximoyl)-L-cysteine. Indole-3-acetaldehyde oxime + L-Cysteine + NADPH + Oxygen + H+ <=> S-(Indolylmethylthiohydroximoyl)-L-cysteine + NADP+ + 2 H2O (R08168, EC 1.14.14.45). Catalysed by aromatic aldoxime N-monooxygenase: 108829823.
- S-(Indolylmethylthiohydroximoyl)-L-cysteine <=> Indolylmethylthiohydroximate. S-(Indolylmethylthiohydroximoyl)-L-cysteine + H2O <=> Indolylmethylthiohydroximate + Pyruvate + Ammonia (R08170, EC 4.4.1.-). Catalysed by S-alkyl-thiohydroximate lyase SUR1: 108813271.
- Glucobrassicin <=> 3-Indoleacetonitrile. Glucobrassicin + H2O <=> 3-Indoleacetonitrile + D-Glucose + Sulfate + Sulfur (R04094, EC 3.2.1.147). Catalysed by myrosinase: 108806759, 108813040, 108818927, 108819024, 108819280, 108832387, 108835192, 108837407, 108839141, 108844199, 108844212, 108859700, 108860116, 108860339, 108862995, 130496900, 130498928, 130501393, 130502621, 130502622, 130502999, 130508489.
- L-Tryptophan <=> Indolepyruvate. L-Tryptophan + Pyruvate <=> Indolepyruvate + L-Alanine (R10180, EC 2.6.1.99). Catalysed by L-tryptophan---pyruvate aminotransferase: 108826645, 108837372, 108839658, 108841769, 108844999, 108845011.
- 3-Hydroxyanthranilate <=> Cinnavalininate. 2 3-Hydroxyanthranilate + 4 Oxygen <=> Cinnavalininate + 2 Superoxide + 2 Hydrogen peroxide + 2 H+ (R02670, EC 1.11.1.6). Catalysed by catalase: 108806911, 108806920, 108818743, 108822519, 108829316, 108829317, 108840848, 108848408, 130498888, 130504261, 130511857, 130511869.
- Nicotinate D-ribonucleotide <=> Nicotinate. Nicotinate D-ribonucleotide + Diphosphate + ADP + Orthophosphate <=> Nicotinate + 5-Phospho-alpha-D-ribose 1-diphosphate + ATP + H2O + H+ (R01724, EC 6.3.4.21). Catalysed by nicotinate phosphoribosyltransferase: 108805982, 108855024, 108855026, 130501114, 130511862.
- Nicotinate <=> Nicotinamide. Nicotinamide + H2O <=> Nicotinate + Ammonia (R01268, EC 3.5.1.19). Catalysed by nicotinamidase: 108806787.
- Nicotinate D-ribonucleotide <=> Deamino-NAD+. Deamino-NAD+ + H2O <=> AMP + Nicotinate D-ribonucleotide (R03004, EC 3.6.1.22, 3.6.1.9). Catalysed by ectonucleotide pyrophosphatase/phosphodiesterase family member 1/3: 108829966, 108843722, 130511831; NAD+ diphosphatase: 108843019, 108846918.
- Nicotinate D-ribonucleotide <=> Nicotinate D-ribonucleoside. Nicotinate D-ribonucleotide + H2O <=> Nicotinate D-ribonucleoside + Orthophosphate (R03346, EC 3.1.3.5, 3.1.3.-). Catalysed by 5'/3'-nucleotidase: 108817432, 108822888, 108823965, 108824561, 108839386, 108843101, 130498877; pyrimidine and pyridine-specific 5'-nucleotidase: 108856803.
- Nicotinate D-ribonucleoside <=> Nicotinate. Nicotinate D-ribonucleoside + H2O <=> Nicotinate + D-Ribose (R10046, EC 3.2.2.3). Catalysed by uridine nucleosidase: 108806770, 108819464, 108847908, 108847909, 108862248.
- NAD+ <=> NADP+. ATP + NAD+ <=> ADP + NADP+ (R00104, EC 2.7.1.23). Catalysed by NAD+ kinase: 108805412, 108805660, 108827024, 108829062, 108839927, 108862344, 108862345.
- NAD+ <=> Nicotinamide. NAD+ + Histone N6-acetyl-L-lysine + H2O <=> Nicotinamide + Histone-L-lysine + O-Acetyl-ADP-ribose + H+ (R10633, EC 2.3.1.286). Catalysed by NAD-dependent protein deacetylase/lipoamidase sirtuin 4: 108843217; NAD-dependent protein deacetylase sirtuin 6: 108844671, 130501765.
- NAD+ <=> Nicotinamide. NAD+ + Protein N6-acetyl-L-lysine + H2O <=> Nicotinamide + Protein lysine + O-Acetyl-ADP-ribose + H+ (R10634, EC 2.3.1.286). Catalysed by NAD-dependent protein deacetylase/lipoamidase sirtuin 4: 108843217; NAD-dependent protein deacetylase sirtuin 6: 108844671, 130501765.
- dGDP <=> dGTP. dGTP + Pyruvate <=> dGDP + Phosphoenolpyruvate (R01858, EC 2.7.1.40). Catalysed by pyruvate kinase: 108805101, 108810646, 108813501, 108813519, 108814156, 108818055, 108828194, 108828373, 108828550, 108832514, 108833633, 108835160, 108843239, 108847397, 108855582, 108857861, 108859783, 108861580, 108863128, 108863146, 108863272, 130495066, 130496180, 130506956, 130507502, 130509260.
- dGDP <=> dGMP. ATP + dGMP <=> ADP + dGDP (R02090, EC 2.7.4.8). Catalysed by guanylate kinase: 108814608, 108830879, 108833495, 108856512, 130494580.
- dCDP <=> dCMP. ATP + dCMP <=> ADP + dCDP (R01665, EC 2.7.4.14). Catalysed by UMP-CMP kinase: 108825507, 108840135, 108849057, 108861926.
- dCDP <=> dCMP. dCDP + H2O <=> dCMP + Orthophosphate (R01667, EC 3.6.1.12). Catalysed by dCTP diphosphatase: 108862644.
- Links Enzyme N6-(lipoyl)lysine + 4-Methyl-2-oxopentanoate and [Dihydrolipoyllysine-residue (2-methylpropanoyl)transferase] S-(3-methylbutanoyl)dihydrolipoyllysine. 4-Methyl-2-oxopentanoate + Enzyme N6-(lipoyl)lysine <=> [Dihydrolipoyllysine-residue (2-methylpropanoyl)transferase] S-(3-methylbutanoyl)dihydrolipoyllysine + CO2 (R01702, EC 1.2.4.4). Catalysed by 2-oxoisovalerate dehydrogenase E1 component subunit alpha: 108812889, 108821992, 108847455, 130494349; 2-oxoisovalerate dehydrogenase E1 component subunit beta: 108822836, 108822837.
- (22S)-22-Hydroxycampest-4-en-3-one <=> Campest-4-en-3-one. Campest-4-en-3-one + Oxygen + [Reduced NADPH---hemoprotein reductase] <=> (22S)-22-Hydroxycampest-4-en-3-one + [Oxidized NADPH---hemoprotein reductase] + H2O (R07452, EC 1.14.14.178). Catalysed by steroid 22S-hydroxylase: 108809973, 108826420; steroid 22S-hydroxylase: 108816728, 108841135.
- 22alpha-Hydroxy-5alpha-campestan-3-one <=> 5alpha-Campestan-3-one. 5alpha-Campestan-3-one + Oxygen + [Reduced NADPH---hemoprotein reductase] <=> 22alpha-Hydroxy-5alpha-campestan-3-one + [Oxidized NADPH---hemoprotein reductase] + H2O (R07453, EC 1.14.14.178). Catalysed by steroid 22S-hydroxylase: 108809973, 108826420; steroid 22S-hydroxylase: 108816728, 108841135.
- 5alpha-Campestan-3-one <=> Campest-4-en-3-one. Campest-4-en-3-one + NADPH + H+ <=> 5alpha-Campestan-3-one + NADP+ (R07429, EC 1.3.1.22). Catalysed by steroid 5-alpha-reductase: 108854331.
- 6-Deoxoteasterone <=> 6-Deoxocathasterone. 6-Deoxocathasterone + Oxygen <=> 6-Deoxoteasterone + H2O (R07448, EC 1.14.-.-). Catalysed by 3-epi-6-deoxocathasterone 23-monooxygenase: 108839589, 108849049, 130502480, 130505171; 3-epi-6-deoxocathasterone 23-monooxygenase: 108805921, 108857636.
- 3-Dehydro-6-deoxoteasterone <=> 6-Deoxoteasterone. 6-Deoxoteasterone + [Reduced NADPH---hemoprotein reductase] + Oxygen <=> 3-Dehydro-6-deoxoteasterone + [Oxidized NADPH---hemoprotein reductase] + 2 H2O (R12965, EC 1.14.19.79). Catalysed by 3beta,22alpha-dihydroxysteroid 3-dehydrogenase: 108816976, 108841893, 108845671.
- 1,4-beta-D-Mannan <=> D-Mannose. 1,4-beta-D-Mannan + (n-1) H2O <=> n D-Mannose (R01332, EC 3.2.1.78). Catalysed by mannan endo-1,4-beta-mannosidase: 108807568, 108813066, 108813564, 108813847, 108828705, 108843295, 108847118, 130495984, 130508020.
- GDP-mannose <=> GDP-L-gulose (R07672, EC 5.1.3.18). Catalysed by GDP-D-mannose 3', 5'-epimerase: 108809026, 108836738, 108855455.
- GDP-L-gulose <=> GDP-L-galactose (R07673, EC 5.1.3.-). Catalysed by GDP-D-mannose 3', 5'-epimerase: 108809026, 108836738, 108855455.
- Ascorbate <=> Dehydroascorbate. Oxygen + 2 Ascorbate <=> 2 Dehydroascorbate + 2 H2O (R00068, EC 1.10.3.3). Catalysed by L-ascorbate oxidase: 108807327, 108810048, 108814726, 108815813, 108815814, 108819100, 108820490, 108821174, 108821280, 108826114, 108832569, 108859138, 108859139, 108859782, 108862804, 130502723, 130505949, 130506240.
- Ascorbate <=> Monodehydroascorbate. NAD+ + 2 Ascorbate <=> NADH + 2 Monodehydroascorbate + H+ (R00095, EC 1.6.5.4). Catalysed by monodehydroascorbate reductase (NADH): 108810462, 108825474, 108847599, 108855688, 108863493, 130495016, 130499724, 130505704.
- Ascorbate <=> Dehydroascorbate. Ascorbate + Hydrogen peroxide <=> Dehydroascorbate + 2 H2O (R00644, EC 1.11.1.11). Catalysed by L-ascorbate peroxidase: 108812703, 108814310, 108814761, 108814785, 108820821, 108822828, 108824179, 108837581, 108848897, 108851335, 108851337, 108856542, 108856708, 130494473, 130508251.
- Ascorbate <=> Dehydroascorbate. Dehydroascorbate + 2 Glutathione <=> Glutathione disulfide + Ascorbate (R01108, EC 1.8.5.1). Catalysed by glutathione dehydrogenase/transferase: 108805309, 108814496, 108816015, 108821023, 108841068, 108843573, 108856963, 130498732, 130499541.
- Ascorbate <=> Monodehydroascorbate. 2 Ascorbate + Hydrogen peroxide <=> 2 Monodehydroascorbate + 2 H2O (R09540, EC 1.11.1.11). Catalysed by L-ascorbate peroxidase: 108812703, 108814310, 108814761, 108814785, 108820821, 108822828, 108824179, 108837581, 108848897, 108851335, 108851337, 108856542, 108856708, 130494473, 130508251.
- Formate <=> CO2. Formate + NAD+ <=> H+ + CO2 + NADH (R00519, EC 1.17.1.9). Catalysed by formate dehydrogenase: 108818206, 108840317, 108861500.
- Oxalate <=> Oxalyl-CoA. ATP + Oxalate + CoA <=> AMP + Diphosphate + Oxalyl-CoA (R01558, EC 6.2.1.8). Catalysed by oxalate---CoA ligase: 108813239.
- 4-Guanidinobutanamide <=> 4-Guanidinobutanoate. 4-Guanidinobutanamide + H2O <=> 4-Guanidinobutanoate + Ammonia (R03180, EC 3.5.1.4). Catalysed by amidase: 108831171, 108837239, 108842496.
- Indole <=> L-Tryptophan. L-Serine + Indole <=> L-Tryptophan + H2O (R00674, EC 4.2.1.20). Catalysed by tryptophan synthase alpha chain: 108823429, 108862362; tryptophan synthase beta chain: 108821080, 108823654, 108849526, 108849705; tryptophan synthase beta chain: 108848641.
- Pyridoxal phosphate <=> Pyridoxamine phosphate. Pyridoxamine phosphate + H2O + Oxygen <=> Pyridoxal phosphate + Ammonia + Hydrogen peroxide (R00277, EC 1.4.3.5). Catalysed by pyridoxamine 5'-phosphate oxidase: 108824098, 108855551, 108857300, 130511992.
- Pyridoxamine phosphate <=> Pyridoxamine. ATP + Pyridoxamine <=> ADP + Pyridoxamine phosphate (R02493, EC 2.7.1.35). Catalysed by pyridoxine kinase: 108849254.
- Pyridoxamine phosphate <=> Pyridoxamine. Pyridoxamine + Orthophosphate <=> Pyridoxamine phosphate + H2O (R02494, EC 3.1.3.74). Catalysed by pyridoxal phosphate phosphatase PHOSPHO2: 108824027, 108832069, 108835487, 108842339, 108854327, 130498383, 130508107.
- D-Gluconic acid <=> 6-Phospho-D-gluconate. ATP + D-Gluconic acid <=> ADP + 6-Phospho-D-gluconate (R01737, EC 2.7.1.12). Catalysed by gluconokinase: 108824258.
- O-Phospho-L-serine <=> L-Cysteine. O-Phospho-L-serine + Hydrogen sulfide <=> L-Cysteine + Orthophosphate (R07274, EC 2.5.1.47). Catalysed by cysteine synthase: 108805389, 108810348, 108820082, 108823519, 108827680, 108830500, 108834645, 108834941, 108835881, 108841880, 108848483, 108854213, 108861860, 108861861, 130494575.
- N-Formyl-4-amino-5-aminomethyl-2-methylpyrimidine <=> 4-Amino-5-aminomethyl-2-methylpyrimidine. N-Formyl-4-amino-5-aminomethyl-2-methylpyrimidine + H2O <=> 4-Amino-5-aminomethyl-2-methylpyrimidine + Formate (R11313, EC 3.5.1.-). Catalysed by formylaminopyrimidine deformylase / aminopyrimidine aminohydrolase: 108858904, 130495055, 130505035.
